Naphthalene degradation in Cellulomonas flavigena (strain ATCC 482 / DSM 20109 / NCIB 8073 / NRS 134)
Subsystem of Path2Models BMID000000140743, a genome-scale metabolic model of Cellulomonas flavigena (strain ATCC 482 / DSM 20109 / NCIB 8073 / NRS 134). It holds 2 reactions and 2 genes.
The model assigns no subsystems; reactions are grouped by the KEGG pathway of their KEGG reaction, so a group may be only a fragment of its pathway. Arrows are two-way because the pipeline did not curate directions.

1. 1-hydroxymethylnaphthalene:NAD+ oxidoreductase (MNXR16994_i), EC 1.1.1.1
   H(+) + NADH(2-) + 1-naphthaldehyde ⇌ (1-naphthyl)methanol + NAD(+)  (intracellular)
   Genes: Cfla_1049 or Cfla_2836
   KEGG R06917

2. (2-naphthyl)methanol:NAD+ oxidoreductase (MNXR12173_i), EC 1.1.1.1, 1.1.1.90
   H(+) + NADH(2-) + 2-naphthaldehyde ⇌ (2-naphthyl)methanol + NAD(+)  (intracellular)
   Genes: Cfla_1049 or Cfla_2836
   KEGG R06927